Path2Models BMID000000142493: Vitamin B6 metabolism
Organism: Cardinium endosymbiont cEper1 of Encarsia pergandiella
1 reaction and 2 genes.
The model assigns no subsystems; reactions are grouped by the KEGG pathway of their KEGG reaction, so a group may be only a fragment of its pathway. Arrows are two-way because the pipeline did not curate directions.

reaction | equation | compartment | EC | gene rule | PMID
MNXR60414_i: Pyridoxal 5-phosphate synthase | H(+) + pyridoxal 5'-phosphate + 3 H2O + L-glutamate + phosphate ⇌ D-ribulose 5-phosphate(2-) + L-glutamine zwitterion + D-glyceraldehyde 3-phosphate | intracellular | 4.3.3.6 | CAHE_0377 or CAHE_0376 | -